Generic genome-scale metabolic model of Homo sapiens (QuantitativeBiology/ai-hackathon-humangem): Nicotinate and nicotinamide metabolism
Organism: Homo sapiens
36 reactions and 43 genes.

1. Isocitrate:NADP+ oxidoreductase (decarboxylating), EC 1.1.1.42
   isocitrate + NADP+ <=> AKG + CO2 + NADPH  (peroxisome)
   Genes: IDH1
   Evidence: PMID 15173171, 10521434
   Rhea 19632, 19629; KEGG R00267; MetaNetX MNXR191121

2. Nicotinate-Nucleotide Adenylyltransferase, Mitochondrial, EC 2.7.7.18
   ATP + H+ + nicotinate ribonucleotide => deamido-NAD + PPi  (mitochondria)
   Genes: NMNAT3
   Evidence: PMID 12574164
   Rhea 22860; KEGG R03005; MetaNetX MNXR188513

3. NADH:ferricytochrome-b5 oxidoreductase, EC 1.6.2.2
   2 ferricytochrome B5 + NADH <=> 2 ferrocytochrome B5 + H+ + NAD+  (cytosol)
   Genes: CYB5R4 or CYB5R3 or CYB5R1 or CYB5R2 or CYB5R5
   Evidence: PMID 2500149, 6841358, 7294831, 8143727
   Rhea 46680; KEGG R00100; MetaNetX MNXR146850

4. 3-Hydroxyanthranilate:oxygen 3,4-oxidoreductase (decyclizing), EC 1.13.11.6
   3-hydroxyanthranilate + O2 => 2-amino-3-carboxymuconate semialdehyde + H+  (cytosol)
   Genes: HAAO
   Evidence: PMID 12007609
   Rhea 17953; KEGG R02665; MetaNetX MNXR198091

5. Nicotinate-nucleotide:pyrophosphate phosphoribosyltransferase (carboxylating), EC 2.4.2.19
   2 H+ + PRPP + quinolinate => CO2 + nicotinate ribonucleotide + PPi  (cytosol)
   Genes: QPRT
   Evidence: PMID 17868694
   Rhea 12735, 12733; KEGG R03348; MetaNetX MNXR188515

6. nicotinate D-ribonucleotide phosphohydrolase, EC 3.1.3.5
   H2O + nicotinate ribonucleotide => nicotinate D-ribonucleoside + Pi  (cytosol)
   Genes: ACP3 or NT5C1A or NT5C3A or NT5C or NT5E or NT5C3B or RBAK or NT5C1B
   Evidence: PMID 11690631, 17405878, 6284244, 7999131
   Rhea 30935; KEGG R03346; MetaNetX MNXR188523

7. ATP:beta-D-ribosylnicotinate 5-phosphotransferase, EC 2.7.1.173
   ATP + nicotinate D-ribonucleoside => ADP + H+ + nicotinate ribonucleotide  (cytosol)
   Genes: NMRK2 or NMRK1
   Rhea 25568; KEGG R03347; MetaNetX MNXR188505

8. ATP:nicotinamide-nucleotide adenylyltransferase, EC 2.7.7.1, 2.7.7.18
   ATP + H+ + nicotinate ribonucleotide => deamido-NAD + PPi  (cytosol)
   Genes: NMNAT2 or NMNAT3 or NMNAT1
   Rhea 22860; KEGG R03005; MetaNetX MNXR188513

9. Deamino-NAD+ nucleotidohydrolase, EC 3.6.1.22, 3.6.1.9
   deamido-NAD + H2O => AMP + 2 H+ + nicotinate ribonucleotide  (cytosol)
   Genes: NUDT12 or ENPP3 or ENPP1
   Evidence: PMID 11579996, 11946484
   KEGG R03004; MetaNetX MNXR190936

10. Deamido-NAD+:L-glutamine amido-ligase (AMP-forming), EC 6.3.5.1
   ATP + deamido-NAD + glutamine + H2O => AMP + glutamate + H+ + NAD+ + PPi  (cytosol)
   Genes: NADSYN1
   Evidence: PMID 11947665, 12547821, 2107886
   Rhea 24385, 24384; KEGG R00257; MetaNetX MNXR190938

11. deamido-NAD+:ammonia ligase (AMP-forming), EC 6.3.5.1
   ATP + deamido-NAD + NH3 => AMP + NAD+ + PPi  (cytosol)
   Genes: NADSYN1
   Rhea 21188; KEGG R00189; MetaNetX MNXR188487

12. Nicotinate D-ribonucleoside:orthophosphate ribosyltransferase, EC 2.4.2.1
   nicotinate D-ribonucleoside + Pi => H+ + nicotinate + ribose-1-phosphate  (cytosol)
   Evidence: PMID 2301, 37803
   KEGG R02295; MetaNetX MNXR188521

13. nicotinate phosphoribosyltransferase (nicotinate), EC 6.3.4.21
   H+ + nicotinate + PRPP => nicotinate ribonucleotide + PPi  (cytosol)
   Genes: NAPRT
   Evidence: PMID 17604275
   Rhea 36163; KEGG R01724; MetaNetX MNXR188491

14. purine nucleoside phosphorylase (nicotinamide), EC 2.4.2.1
   H+ + nicotinamide + ribose-1-phosphate <=> nicotinamide ribonucleoside + Pi  (cytosol)
   Genes: PNP
   MetaNetX MNXR188678

15. ribosylnicotinamide kinase (nicotinamide ribonucleoside), EC 2.7.1.22
   ATP + nicotinamide ribonucleoside => ADP + H+ + nicotinamide D-ribonucleotide  (cytosol)
   Genes: NMRK2 or NMRK1
   Rhea 14017; KEGG R02324; MetaNetX MNXR188814

16. Nicotinamide-Nucleotide Adenylyltransferase, EC 2.7.4.6
   ATP + H+ + nicotinamide D-ribonucleotide => NAD+ + PPi  (cytosol)
   Genes: NMNAT2 or NMNAT3
   Rhea 21360; KEGG R00137; MetaNetX MNXR95841

17. nicotinamide-D-ribonucleotide amidohydrolase, EC 3.5.1.42
   H2O + nicotinamide D-ribonucleotide => H+ + NH3 + nicotinate ribonucleotide  (cytosol)
   Evidence: PMID 7021549
   Rhea 12400; KEGG R02322; MetaNetX MNXR101969

18. 5'-nucleotidase (nicotinamide D-ribonucleotide), EC 3.1.3.5
   H2O + nicotinamide D-ribonucleotide => nicotinamide ribonucleoside + Pi  (cytosol)
   Genes: ACP3 or NT5C1A or NT5C3A or NT5C or NT5E or NT5C3B or NT5C1B
   Rhea 30815; KEGG R02323; MetaNetX MNXR188509

19. nudix hydrolase (H2O), EC 3.6.1.22
   H2O + NAD+ => AMP + 2 H+ + nicotinamide D-ribonucleotide  (cytosol)
   Genes: NUDT12
   Rhea 11800; KEGG R00103; MetaNetX MNXR145755

20. nicotinamide-nucleotide adenylyltransferase (nicotinamide D-ribonucleotide), EC 2.7.7.1
   ATP + H+ + nicotinamide D-ribonucleotide => NAD+ + PPi  (mitochondria)
   Genes: NMNAT2 or NMNAT3 or NMNAT1
   Rhea 21360; KEGG R00137; MetaNetX MNXR95841

21. ATP:NAD+ 2'-phosphotransferase, EC 2.7.1.23
   ATP + NAD+ => ADP + H+ + NADP+  (mitochondria)
   Genes: NADK2
   Evidence: PMID 11594753
   Rhea 18630, 18629; KEGG R00104; MetaNetX MNXR101882

22. ATP:NAD+ 2'-phosphotransferase, EC 2.7.1.23
   ATP + NAD+ => ADP + H+ + NADP+  (cytosol)
   Genes: NADK
   Evidence: PMID 11594753
   Rhea 18630, 18629; KEGG R00104; MetaNetX MNXR101882

23. NADP+ 2'-phosphohydrolase, EC 3.1.3.2
   H2O + NADP+ => NAD+ + Pi  (cytosol)
   Genes: ACP3 or ACP5 or ACP4 or PXYLP1 or ACP7
   Rhea 28051, 28050; KEGG R00118; MetaNetX MNXR101798

24. ATP:nicotinamide-nucleotide adenylyltransferase, EC 2.7.7.1
   ATP + H+ + nicotinate ribonucleotide => deamido-NAD + PPi  (nucleus)
   Genes: NMNAT1
   Rhea 22860; KEGG R03005; MetaNetX MNXR188513

25. deamido-NAD+:ammonia ligase (AMP-forming), EC 6.3.5.1
   ATP + deamido-NAD + NH3 => AMP + NAD+ + PPi  (nucleus)
   Genes: NADSYN1
   Rhea 21188; KEGG R00189; MetaNetX MNXR188487

26. NAD+ glycohydrolase, EC 3.2.2.5
   H2O + NAD+ => ADP-ribose + H+ + nicotinamide  (extracellular)
   Genes: CD38 or BST1
   Rhea 16301; KEGG R00102; MetaNetX MNXR145761

27. NAD+ glycohydrolase, EC 3.2.2.5
   H2O + NAD+ => ADP-ribose + H+ + nicotinamide  (cytosol)
   Genes: CD38 or BST1
   Rhea 16301; KEGG R00102; MetaNetX MNXR145761

28. nicotinamide-D-ribonucleotide:diphosphate phospho-alpha-D-ribosyltransferase, EC 2.4.2.12
   H+ + nicotinamide + PRPP => nicotinamide D-ribonucleotide + PPi  (cytosol)
   Genes: NAMPT
   Evidence: PMID 12555668, 1443581, 14612543, 4344987, 6176238
   Rhea 16152, 16149; KEGG R01271; MetaNetX MNXR188493

29. S-Adenosyl-L-methionine:nicotinamide N-methyltransferase, EC 2.1.1.1
   nicotinamide + SAM => 1-methylnicotinamide + SAH  (cytosol)
   Genes: NNMT
   Rhea 23885, 23884; KEGG R01269; MetaNetX MNXR188517

30. Aldehyde:oxygen oxidoreductase, EC 1.2.3.1
   1-methylnicotinamide + H2O + O2 => H+ + H2O2 + N1-methyl-4-pyridone-5-carboxamide  (cytosol)
   Genes: AOX1
   KEGG R04085; MetaNetX MNXR108646

31. Aldehyde:oxygen oxidoreductase, EC 1.2.3.1
   1-methylnicotinamide + H2O + O2 => H+ + H2O2 + N1-methyl-2-pyridone-5-carboxamide  (cytosol)
   Genes: AOX1
   KEGG R08408; MetaNetX MNXR111953

32. NAD+:protein-L-arginine ADP-D-ribosyltransferase, EC 2.4.2.31
   [protein]-L-arginine + NAD+ => [protein]-omega-N-(ADP-D-ribosyl)-L-arginine + H+ + nicotinamide  (cytosol)
   Genes: SIRT6 or ART4 or ART1 or ART3 or ART5
   Rhea 19149; KEGG R00555; MetaNetX MNXR146975

33. NAD+:protein-L-arginine ADP-D-ribosyltransferase, EC 2.4.2.31
   [protein]-L-arginine + H2O + NAD+ => [protein] + H+ + N(omega)-(ADP-D-ribosyl)-L-arginine + nicotinamide  (cytosol)
   Genes: SIRT6 or ART4 or ART1 or ART3 or ART5
   Rhea 19149; KEGG R00555

34. NADP+:nicotinate ADP-ribosyltransferase, EC 3.2.2.5
   H2O + NADP+ => ADP-ribose-2-phosphate + H+ + nicotinamide  (cytosol)
   Genes: CD38 or BST1
   Rhea 19849; MetaNetX MNXR188485

35. NADP+:nicotinate ADP-ribosyltransferase, EC 3.2.2.5
   H2O + NADP+ => ADP-ribose-2-phosphate + H+ + nicotinamide  (extracellular)
   Genes: CD38
   Rhea 19849; MetaNetX MNXR188485

36. nicotinamide nucleotide adenylyltransferase (nicotinamide D-ribonucleotide), EC 2.7.7.1
   ATP + H+ + nicotinamide D-ribonucleotide => NAD+ + PPi  (nucleus)
   Genes: NMNAT1
   Rhea 21360; KEGG R00137; MetaNetX MNXR95841